pinoresinol degradation in an organism or community that the file does not name
Subsystem of GCA_000018045.1 (dienerlab/2026_strain_course), a genome-scale metabolic model of an organism or community that the file does not name. It holds 6 reactions and 8 genes.

1. 3-oxoadipate:NAD+ oxidoreductase, EC 1.3.1.32
   H+ + NADH + Maleylacetate => NAD + 3-Oxoadipate  (cytosol)
   Genes: CP000822_1_1206 or CP000822_1_1231 or CP000822_1_1289 or CP000822_1_2136 or CP000822_1_3325 or CP000822_1_3338 or CP000822_1_3857 or CP000822_1_4186
   KEGG R02988; MetaNetX MNXR107871

2. 3-oxoadipate:NADP+ oxidoreductase, EC 1.3.1.32
   H+ + NADPH + Maleylacetate => NADP + 3-Oxoadipate  (cytosol)
   Genes: CP000822_1_1206 or CP000822_1_1231 or CP000822_1_1289 or CP000822_1_2136 or CP000822_1_3325 or CP000822_1_3338 or CP000822_1_3857 or CP000822_1_4186
   KEGG R02989; MetaNetX MNXR107872

3. vanillin:NAD oxidoreductase, EC 1.2.1.67
   H2O + NAD + Vanillin => 2 H+ + NADH + Vanillate  (cytosol)
   Genes: CP000822_1_1206 or CP000822_1_1231 or CP000822_1_1289 or CP000822_1_2136 or CP000822_1_3338 or CP000822_1_3857 or CP000822_1_4186
   KEGG R05699; MetaNetX MNXR105208

4. G6PDH1, EC 1.2.1.67
   NAD + D-glucose-6-phosphate => H+ + NADH + 6-phospho-D-glucono-1-5-lactone  (cytosol)
   Genes: CP000822_1_1206 or CP000822_1_1231 or CP000822_1_2136 or CP000822_1_3338 or CP000822_1_3857 or CP000822_1_4186
   KEGG R10520; MetaNetX MNXR99906

5. Vanillin: NAD oxidoreductase (34dhbald), EC 1.2.1.67
   H2O + NAD + Protocatechualdehyde <=> H+ + NADH + Protocatechuate  (cytosol)
   Genes: CP000822_1_1206 or CP000822_1_1231 or CP000822_1_1289 or CP000822_1_2136 or CP000822_1_3338 or CP000822_1_3857 or CP000822_1_4186

6. maleylacetate reductase, EC 1.3.1.32
   H+ + NADH + 5-Methylmaleylacetate => NAD + 2-Methyl-3-oxoadipate  (cytosol)
   Genes: CP000822_1_1206 or CP000822_1_1231 or CP000822_1_1289 or CP000822_1_2136 or CP000822_1_3325 or CP000822_1_3338 or CP000822_1_3857 or CP000822_1_4186